KBase model GCF_000185905.1: Glycerolipid metabolism
Organism: Mesorhizobium ciceri biovar biserrulae WSM1271
4 reactions and 28 genes.
The model file names no subsystems; reactions are grouped by the subsystem or pathway that their identifiers have in BiGG, VMH, KEGG or MetaCyc, so a group may be only a fragment of its pathway.

- ATP + Glycerol <-> ADP + H+ + Glycerol-3-phosphate in the cytosol. ATP:glycerol 3-phosphotransferase (EC 2.7.1.30), encoded by Mesci_4028.
- NAD + Glycerol <-> NADH + H+ + D-Glyceraldehyde in the cytosol. Glycerol:NAD+ oxidoreductase (EC 1.1.1.-, 1.1.1.1, 1.1.1.21), encoded by Mesci_2894 and Mesci_5385 and Mesci_5760 and Mesci_2495 and Mesci_3418 and Mesci_2665 and Mesci_3451 and Mesci_4625 and Mesci_1841 and Mesci_2225.
- H2O + NAD + D-Glyceraldehyde -> NADH + 2 H+ + Glycerate in the cytosol. D-Glyceraldehyde:NAD+ oxidoreductase (EC 1.2.1.3), encoded by Mesci_5685 and Mesci_0690 and Mesci_6250 and Mesci_1840 and Mesci_2611 and Mesci_5763 and Mesci_6276 and Mesci_0701 and Mesci_5394 and Mesci_6218 and Mesci_1079 and Mesci_2729 and Mesci_1190 and Mesci_2633.
- ATP + Glycerone <-> ADP + H+ + Glycerone-phosphate in the cytosol. ATP:glycerone phosphotransferase (EC 2.7.1.29), encoded by Mesci_0211 or Mesci_5317 or Mesci_5316.

Genes: Mesci_4028, Mesci_2894, Mesci_5385, Mesci_5760, Mesci_2495, Mesci_3418, Mesci_2665, Mesci_3451, Mesci_4625, Mesci_1841, Mesci_2225, Mesci_0211, Mesci_5317, Mesci_5316, Mesci_5685, Mesci_0690, Mesci_6250, Mesci_1840, Mesci_2611, Mesci_5763, Mesci_6276, Mesci_0701, Mesci_5394, Mesci_6218, Mesci_1079, Mesci_2729, Mesci_1190, Mesci_2633